One subsystem of iECS88_1305 (pascalaldo/bigg_models_data), a genome-scale metabolic model of an organism or community that the file does not name: 14 reactions and 21 genes.

1. fumarate reductase, EC 1.3.99.1
   2-Demethylmenaquinol 8 + Fumarate → Succinate + 2-Demethylmenaquinone 8  (cytosol)
   Genes: ECS88_4739 and ECS88_4740 and ECS88_4741 and ECS88_4742

2. succinyl-CoA synthetase (ADP-forming), EC 6.2.1.5
   ATP + Succinate + Coenzyme A ⇌ Phosphate + ADP + Succinyl-CoA  (cytosol)
   Genes: ECS88_0753 and ECS88_0754

3. fumarase, EC 4.2.1.2
   H2O + Fumarate ⇌ L-Malate  (cytosol)
   Genes: ECS88_1658 or ECS88_1657

4. malate dehydrogenase, EC 1.1.1.299, 1.1.1.37
   Nicotinamide adenine dinucleotide + L-Malate ⇌ H+ + Nicotinamide adenine dinucleotide - reduced + Oxaloacetate  (cytosol)
   Genes: ECS88_3612

5. citrate synthase, EC 2.3.3.1, 2.3.3.16, 2.3.3.3
   Acetyl-CoA + H2O + Oxaloacetate → Citrate + H+ + Coenzyme A  (cytosol)
   Genes: ECS88_0745

6. aconitase (half-reaction A, Citrate hydro-lyase), EC 4.2.1.3
   Citrate ⇌ cis-Aconitate + H2O  (cytosol)
   Genes: ECS88_0127 or ECS88_1416

7. aconitase (half-reaction B, Isocitrate hydro-lyase), EC 4.2.1.3
   cis-Aconitate + H2O ⇌ Isocitrate  (cytosol)
   Genes: ECS88_0127 or ECS88_1416

8. isocitrate dehydrogenase (NADP), EC 1.1.1.42
   Nicotinamide adenine dinucleotide phosphate + Isocitrate ⇌ CO2 + Nicotinamide adenine dinucleotide phosphate - reduced + 2-Oxoglutarate  (cytosol)
   Genes: ECS88_1151

9. 2-Oxogluterate dehydrogenase, EC 1.2.1.52, 1.2.4.2, 1.8.1.4
   Coenzyme A + 2-Oxoglutarate + Nicotinamide adenine dinucleotide → CO2 + Nicotinamide adenine dinucleotide - reduced + Succinyl-CoA  (cytosol)
   Genes: ECS88_0125 and ECS88_0751 and ECS88_0752

10. Citrate lyase, EC 4.1.3.6
   Citrate → Oxaloacetate + Acetate  (cytosol)
   Genes: (ECS88_0656 and ECS88_0657 and ECS88_0658) and ECS88_0655

11. malate oxidase, EC 1.1.5.4
   L-Malate + O2 ⇌ Hydrogen peroxide + Oxaloacetate  (cytosol)

12. Malate dehydrogenase (ubiquinone 8 as acceptor)
   Ubiquinone-8 + L-Malate → Ubiquinol-8 + Oxaloacetate  (cytosol)
   Genes: ECS88_2358

13. Malate dehydrogenase (menaquinone 8 as acceptor)
   L-Malate + Menaquinone 8 → Oxaloacetate + Menaquinol 8  (cytosol)
   Genes: ECS88_2358

14. fumarate reductase
   Menaquinol 8 + Fumarate → Succinate + Menaquinone 8  (cytosol)
   Genes: ECS88_4739 and ECS88_4740 and ECS88_4741 and ECS88_4742

Genes: ECS88_0127, ECS88_1416, ECS88_0125, ECS88_0751, ECS88_0752, ECS88_0656, ECS88_0657, ECS88_0658, ECS88_0655, ECS88_0745, ECS88_4739, ECS88_4740, ECS88_4741, ECS88_4742, ECS88_1658, ECS88_1657, ECS88_1151, ECS88_3612, ECS88_2358, ECS88_0753, ECS88_0754

Subsystem: Citric Acid Cycle